Degradation of aromatic compounds - Solobacterium moorei
KEGG pathway smoe01220
Organism: Solobacterium moorei (Prokaryotes > Bacteria > other Bacillota > Solobacterium)
Projected from a reference pathway through KEGG orthologs, so not all of it need apply to this organism.
Class: Pathway map

[Reactions]
* Acetaldehyde => Acetyl-CoA. Acetaldehyde + CoA + NAD+ <=> Acetyl-CoA + NADH + H+ (R00228, EC 1.2.1.10). Catalysed by acetaldehyde dehydrogenase / alcohol dehydrogenase: adhE (RGT18_19810).
* 1-Hydroxymethylnaphthalene => 1-Naphthaldehyde. 1-Hydroxymethylnaphthalene + NAD+ <=> 1-Naphthaldehyde + NADH + H+ (R06917, EC 1.1.1.1). Catalysed by acetaldehyde dehydrogenase / alcohol dehydrogenase: adhE.
* (2-Naphthyl)methanol => 2-Naphthaldehyde. (2-Naphthyl)methanol + NAD+ <=> 2-Naphthaldehyde + NADH + H+ (R06927, EC 1.1.1.1). Catalysed by acetaldehyde dehydrogenase / alcohol dehydrogenase: adhE.
